iLF82_1304 (pascalaldo/bigg_models_data): Methylglyoxal Metabolism
Organism: an organism or community that the file does not name
9 reactions and 8 genes.
The model file names no subsystems; reactions are grouped by the subsystem or pathway that their identifiers have in BiGG, VMH, KEGG or MetaCyc, so a group may be only a fragment of its pathway.

- Aminoacetone + H2O + O2 → Hydrogen peroxide + Methylglyoxal + Ammonium in the cytosol. Aminoacetone:oxygen oxidoreductase(deaminating)(flavin-containing) (EC 1.4.3.21, 1.4.3.4, 1.4.3.6), no gene assigned.
- H+ + Methylglyoxal + NADPH → Acetol + NADP+ in the cytosol. aldose reductase (methylglyoxal) (EC 1.1.1, 1.1.1.-), encoded by LF82_0493 or LF82_0494 or LF82_2906 or LF82_3212.
- H2O + Methylglyoxal → H+ + D-Lactate in the cytosol. glyoxalase III (EC 4.2.1.130), no gene assigned.
- H+ + Methylglyoxal + NADH → D-Lactaldehyde + NAD+ in the cytosol. D-Lactaldehyde:NAD+ 1-oxidoreductase (EC 1.1.1.78, 1.1.1.79), encoded by LF82_0835.
- H+ + D-Lactaldehyde + NADH ⇌ (R)-Propane-1,2-diol + NAD+ in the cytosol. lacaldehyde reductase (R-propane-1,2-diol forming) (EC 1.1.1.77), no gene assigned.
- H+ + Methylglyoxal + NADPH → L-Lactaldehyde + NADP+ in the cytosol. L-Lactaldehyde:NADP+ 1-oxidoreductase (EC 1.1.1.283, 1.2.1.49), no gene assigned.
- Reduced glutathione + Methylglyoxal → (R)-S-Lactoylglutathione in the cytosol. lactoylglutathione lyase (EC 4.4.1.5), encoded by LF82_0861.
- H2O + (R)-S-Lactoylglutathione → Reduced glutathione + H+ + D-Lactate in the cytosol. hydroxyacylglutathione hydrolase (EC 3.1.2.6), encoded by LF82_0862.
- Dihydroxyacetone phosphate → Methylglyoxal + Phosphate in the cytosol. methylglyoxal synthase (EC 4.2.3.3), encoded by LF82_1342.

Genes: LF82_0493, LF82_0494, LF82_2906, LF82_3212, LF82_0862, LF82_0835, LF82_0861, LF82_1342